Lactobacillus ruminis ATCC 25644 (Tjmoutinho/Lactobacillus): Transport
Organism: Ligilactobacillus ruminis ATCC 25644
84 reactions and 70 genes.
The model file names no subsystems; reactions are grouped by the subsystem or pathway that their identifiers have in BiGG, VMH, KEGG or MetaCyc, so a group may be only a fragment of its pathway.

1. L-methionine R-oxide transport via ABC system
   H2O [cytosol] + ATP [cytosol] + L-methionine R-oxide [extracellular] => ADP [cytosol] + Phosphate [cytosol] + H+ [cytosol] + L-methionine R-oxide [cytosol]
   Genes: (525362_._12_._peg_._1592 or 525362_._12_._peg_._1668) and (525362_._12_._peg_._1593 or 525362_._12_._peg_._1666)

2. Lead (Pb+2) ABC transporter
   H2O [cytosol] + ATP [cytosol] + Pb [cytosol] => ADP [cytosol] + Phosphate [cytosol] + H+ [cytosol] + Pb [extracellular]
   Genes: 525362_._12_._peg_._1055 or 525362_._12_._peg_._1337 or 525362_._12_._peg_._2123

3. glycine transport in/out via proton symport, EC 2.A.3.1.-
   Glycine [extracellular] + H+ [extracellular] <=> Glycine [cytosol] + H+ [cytosol]
   Genes: 525362_._12_._peg_._151 or 525362_._12_._peg_._1636 or 525362_._12_._peg_._1852 or 525362_._12_._peg_._899

4. oligopeptide-transporting ATPase, EC 3.6.3.23, 3.A.1.5.-
   H2O [cytosol] + ATP [cytosol] + L-alanylglycine [extracellular] => ADP [cytosol] + Phosphate [cytosol] + H+ [cytosol] + L-alanylglycine [cytosol]
   Genes: (525362_._12_._peg_._1043 or 525362_._12_._peg_._1534) or (525362_._12_._peg_._1041 or 525362_._12_._peg_._1532) or (525362_._12_._peg_._1042 or 525362_._12_._peg_._1535) or (525362_._12_._peg_._1039 or 525362_._12_._peg_._1046 or 525362_._12_._peg_._1365 or 525362_._12_._peg_._1367 or 525362_._12_._peg_._1531 or 525362_._12_._peg_._752 or 525362_._12_._peg_._914)

5. Dipeptide transport via ABC system (ala-thr), EC 3.A.1.5.-
   H2O [cytosol] + ATP [cytosol] + ala-L-Thr-L [extracellular] => ADP [cytosol] + Phosphate [cytosol] + H+ [cytosol] + ala-L-Thr-L [cytosol]
   Genes: (525362_._12_._peg_._1043 or 525362_._12_._peg_._1534) or (525362_._12_._peg_._1041 or 525362_._12_._peg_._1532) or (525362_._12_._peg_._1042 or 525362_._12_._peg_._1535) or (525362_._12_._peg_._1039 or 525362_._12_._peg_._1046 or 525362_._12_._peg_._1365 or 525362_._12_._peg_._1367 or 525362_._12_._peg_._1531 or 525362_._12_._peg_._752 or 525362_._12_._peg_._914)

6. Dipeptide transport via ABC system (ala-glu), EC 3.A.1.5.-
   H2O [cytosol] + ATP [cytosol] + ala-L-glu-L [extracellular] => ADP [cytosol] + Phosphate [cytosol] + H+ [cytosol] + ala-L-glu-L [cytosol]
   Genes: (525362_._12_._peg_._1043 or 525362_._12_._peg_._1534) or (525362_._12_._peg_._1041 or 525362_._12_._peg_._1532) or (525362_._12_._peg_._1042 or 525362_._12_._peg_._1535) or (525362_._12_._peg_._1039 or 525362_._12_._peg_._1046 or 525362_._12_._peg_._1365 or 525362_._12_._peg_._1367 or 525362_._12_._peg_._1531 or 525362_._12_._peg_._752 or 525362_._12_._peg_._914)

7. salicin transport via PEP:Pyr PTS
   Phosphoenolpyruvate [cytosol] + Salicin [extracellular] <=> Pyruvate [cytosol] + Salicin-6P [cytosol]
   Genes: 525362_._12_._peg_._1967

8. D-glucosamine transport via PEP:Pyr PTS
   Phosphoenolpyruvate [cytosol] + GLUM [extracellular] <=> Pyruvate [cytosol] + D-Glucosamine phosphate [cytosol]
   Genes: 525362_._12_._peg_._1967

9. D-fructose transport via PEP:Pyr PTS
   Phosphoenolpyruvate [cytosol] + D-Fructose [extracellular] <=> Pyruvate [cytosol] + D-fructose-1-phosphate [cytosol]
   Genes: 525362_._12_._peg_._1142 and 525362_._12_._peg_._1142 and 525362_._12_._peg_._1142 and 525362_._12_._peg_._1967

10. mannitol transport via PEP:Pyr PTS
   Phosphoenolpyruvate [cytosol] + D-Mannitol [extracellular] <=> Pyruvate [cytosol] + D-mannitol-1-phosphate [cytosol]
   Genes: 525362_._12_._peg_._1967

11. maltose transport via PEP:Pyr PTS
   Phosphoenolpyruvate [cytosol] + Maltose [extracellular] <=> Pyruvate [cytosol] + maltose-6-phosphate [cytosol]
   Genes: 525362_._12_._peg_._1378 and 525362_._12_._peg_._1378 and 525362_._12_._peg_._1967

12. sucrose transport via PEP:Pyr PTS
   Phosphoenolpyruvate [cytosol] + Sucrose [extracellular] <=> Pyruvate [cytosol] + 6-Phosphosucrose [cytosol]
   Genes: 525362_._12_._peg_._1392 and 525362_._12_._peg_._1392 and 525362_._12_._peg_._1967

13. Galactitol transport via PEP:Pyr PTS
   Phosphoenolpyruvate [cytosol] + Dulcose [extracellular] <=> Pyruvate [cytosol] + Galactitol 1-phosphate [cytosol]
   Genes: 525362_._12_._peg_._1967

14. N-Acetyl-D-glucosamine transport via PEP:Pyr PTS
   Phosphoenolpyruvate [cytosol] + N-Acetyl-D-glucosamine [extracellular] <=> Pyruvate [cytosol] + N-Acetyl-D-glucosamine 6-phosphate [cytosol]
   Genes: 525362_._12_._peg_._1967

15. arbutin transport via PEP:Pyr PTS
   Phosphoenolpyruvate [cytosol] + Ursin [extracellular] <=> Pyruvate [cytosol] + Arbutin-6P [cytosol]
   Genes: 525362_._12_._peg_._1967

16. D-sorbitol transport via PEP:Pyr PTS
   Phosphoenolpyruvate [cytosol] + Sorbitol [extracellular] <=> Pyruvate [cytosol] + Sorbitol 6-phosphate [cytosol]
   Genes: 525362_._12_._peg_._1967 and 525362_._12_._peg_._854

17. D-mannose transport via PEP:Pyr PTS
   Phosphoenolpyruvate [cytosol] + D-Mannose [extracellular] <=> Pyruvate [cytosol] + D-mannose-6-phosphate [cytosol]
   Genes: 525362_._12_._peg_._1358 or ((525362_._12_._peg_._1360 or 525362_._12_._peg_._1361) and (525362_._12_._peg_._1360 or 525362_._12_._peg_._1361 or 525362_._12_._peg_._1362 or 525362_._12_._peg_._2030) and 525362_._12_._peg_._1359 and 525362_._12_._peg_._1967)

18. D-glucose transport via PEP:Pyr PTS
   D-Glucose [extracellular] + Phosphoenolpyruvate [cytosol] <=> Pyruvate [cytosol] + D-glucose-6-phosphate [cytosol]
   Genes: 525362_._12_._peg_._1967 or (525362_._12_._peg_._1378 and 525362_._12_._peg_._1378)

19. trehalose transport via PEP:Pyr PTS
   Phosphoenolpyruvate [cytosol] + TRHL [extracellular] <=> Pyruvate [cytosol] + Trehalose 6-phosphate [cytosol]
   Genes: 525362_._12_._peg_._1967

20. cellobiose transport via PEP:Pyr PTS
   Phosphoenolpyruvate [cytosol] + CELB [extracellular] <=> Pyruvate [cytosol] + cellobiose 6-phoshate [cytosol]
   Genes: ((525362_._12_._peg_._1283 or 525362_._12_._peg_._987) and (525362_._12_._peg_._1520 or 525362_._12_._peg_._1526 or 525362_._12_._peg_._985)) or (525362_._12_._peg_._1284 or 525362_._12_._peg_._986)

21. Cadmium-translocating P-type ATPase, EC 3.6.3.3, 3.6.3.46, 3.A.3.-.-
   H2O [cytosol] + ATP [cytosol] + Cd2+ [cytosol] => ADP [cytosol] + Phosphate [cytosol] + H+ [cytosol] + Cd2+ [extracellular]
   Genes: 525362_._12_._peg_._1055 or 525362_._12_._peg_._1337 or 525362_._12_._peg_._2123

22. ATP phosphohydrolase (glycerol-3-phosphate-importing), EC 3.6.3.20, 7.6.2.j
   H2O [cytosol] + ATP [cytosol] + Glycerol-3-phosphate [extracellular] => ADP [cytosol] + Phosphate [cytosol] + H+ [cytosol] + Glycerol-3-phosphate [cytosol]
   Genes: 525362_._12_._peg_._1662 or 525362_._12_._peg_._1663

23. H2Ot5
   H2O [cytosol] => H2O [extracellular]

24. oligopeptide-transporting ATPase, EC 3.6.3.23, 3.A.1.5.-
   H2O [cytosol] + ATP [cytosol] + Cys-Gly [extracellular] => ADP [cytosol] + Phosphate [cytosol] + H+ [cytosol] + Cys-Gly [cytosol]
   Genes: (525362_._12_._peg_._1043 or 525362_._12_._peg_._1534) or (525362_._12_._peg_._1041 or 525362_._12_._peg_._1532) or (525362_._12_._peg_._1042 or 525362_._12_._peg_._1535) or (525362_._12_._peg_._1039 or 525362_._12_._peg_._1046 or 525362_._12_._peg_._1365 or 525362_._12_._peg_._1367 or 525362_._12_._peg_._1531 or 525362_._12_._peg_._752 or 525362_._12_._peg_._914)

25. Ammonia transport via diffusion
   NH3 [extracellular] <=> NH3 [cytosol]
   Genes: 525362_._12_._peg_._924 or 525362_._12_._peg_._955

26. iron (II) transport via ABC system
   H2O [cytosol] + ATP [cytosol] + Fe2+ [extracellular] => ADP [cytosol] + Phosphate [cytosol] + H+ [cytosol] + Fe2+ [cytosol]
   Genes: 525362_._12_._peg_._951

27. oligopeptide-transporting ATPase, EC 3.6.3.23, 3.A.1.5.-
   H2O [cytosol] + ATP [cytosol] + Gly-Met [extracellular] => ADP [cytosol] + Phosphate [cytosol] + H+ [cytosol] + Gly-Met [cytosol]
   Genes: (525362_._12_._peg_._1043 or 525362_._12_._peg_._1534) or (525362_._12_._peg_._1041 or 525362_._12_._peg_._1532) or (525362_._12_._peg_._1042 or 525362_._12_._peg_._1535) or (525362_._12_._peg_._1039 or 525362_._12_._peg_._1046 or 525362_._12_._peg_._1365 or 525362_._12_._peg_._1367 or 525362_._12_._peg_._1531 or 525362_._12_._peg_._752 or 525362_._12_._peg_._914)

28. phosphate-transporting ATPase, EC 3.6.3.27, 3.A.1.7.-, 7.3.2.1
   H2O [cytosol] + ATP [cytosol] + Phosphate [extracellular] <=> ADP [cytosol] + 2 Phosphate [cytosol] + H+ [cytosol]
   Genes: (525362_._12_._peg_._100 or 525362_._12_._peg_._1799) and (525362_._12_._peg_._101 or 525362_._12_._peg_._102 or 525362_._12_._peg_._1797 or 525362_._12_._peg_._1798) and (525362_._12_._peg_._1266 or 525362_._12_._peg_._1801 or 525362_._12_._peg_._98) and (525362_._12_._peg_._1800 or 525362_._12_._peg_._99)

29. nonpolar-amino-acid-transporting ATPase, EC 3.6.3.22
   H2O [cytosol] + ATP [cytosol] + L-Methionine [extracellular] => ADP [cytosol] + Phosphate [cytosol] + L-Methionine [cytosol] + H+ [cytosol]
   Genes: (525362_._12_._peg_._1592 or 525362_._12_._peg_._1668) and (525362_._12_._peg_._1593 or 525362_._12_._peg_._1666)

30. zinc transport via ABC system, EC 3.A.1.15.-, 7.2.2.s
   H2O [cytosol] + ATP [cytosol] + Zn2+ [extracellular] => ADP [cytosol] + Phosphate [cytosol] + Zn2+ [cytosol] + H+ [cytosol]
   Genes: 525362_._12_._peg_._1417

31. oligopeptide-transporting ATPase, EC 3.6.3.23, 3.A.1.5.-
   H2O [cytosol] + ATP [cytosol] + ala-L-asp-L [extracellular] => ADP [cytosol] + Phosphate [cytosol] + H+ [cytosol] + ala-L-asp-L [cytosol]
   Genes: (525362_._12_._peg_._1043 or 525362_._12_._peg_._1534) or (525362_._12_._peg_._1041 or 525362_._12_._peg_._1532) or (525362_._12_._peg_._1042 or 525362_._12_._peg_._1535) or (525362_._12_._peg_._1039 or 525362_._12_._peg_._1046 or 525362_._12_._peg_._1365 or 525362_._12_._peg_._1367 or 525362_._12_._peg_._1531 or 525362_._12_._peg_._752 or 525362_._12_._peg_._914)

32. Gly-Phe ABC transporters, EC 3.A.1.5.-
   H2O [cytosol] + ATP [cytosol] + Gly-Phe [extracellular] => ADP [cytosol] + Phosphate [cytosol] + H+ [cytosol] + Gly-Phe [cytosol]
   Genes: (525362_._12_._peg_._1043 or 525362_._12_._peg_._1534) or (525362_._12_._peg_._1041 or 525362_._12_._peg_._1532) or (525362_._12_._peg_._1042 or 525362_._12_._peg_._1535) or (525362_._12_._peg_._1039 or 525362_._12_._peg_._1046 or 525362_._12_._peg_._1365 or 525362_._12_._peg_._1367 or 525362_._12_._peg_._1531 or 525362_._12_._peg_._752 or 525362_._12_._peg_._914)

33. D-serine transport via proton symport, EC 2.A.3.1.-
   H+ [extracellular] + D-Serine [extracellular] <=> H+ [cytosol] + D-Serine [cytosol]
   Genes: 525362_._12_._peg_._151 or 525362_._12_._peg_._1636 or 525362_._12_._peg_._1852 or 525362_._12_._peg_._899

34. SERt2, EC 2.A.42.-.-
   L-Serine [extracellular] + H+ [extracellular] <=> L-Serine [cytosol] + H+ [cytosol]
   Genes: 525362_._12_._peg_._151 or 525362_._12_._peg_._1636 or 525362_._12_._peg_._1852 or 525362_._12_._peg_._899

35. D-methionine transport via ABC system, EC 7.4.2.j
   H2O [cytosol] + ATP [cytosol] + D-Methionine [extracellular] => ADP [cytosol] + Phosphate [cytosol] + H+ [cytosol] + D-Methionine [cytosol]
   Genes: (525362_._12_._peg_._1592 or 525362_._12_._peg_._1668) and (525362_._12_._peg_._1593 or 525362_._12_._peg_._1666)

36. Gly-Cys ABC transporters, EC 3.A.1.5.-
   H2O [cytosol] + ATP [cytosol] + Gly-Cys [extracellular] => ADP [cytosol] + Phosphate [cytosol] + H+ [cytosol] + Gly-Cys [cytosol]
   Genes: (525362_._12_._peg_._1043 or 525362_._12_._peg_._1534) or (525362_._12_._peg_._1041 or 525362_._12_._peg_._1532) or (525362_._12_._peg_._1042 or 525362_._12_._peg_._1535) or (525362_._12_._peg_._1039 or 525362_._12_._peg_._1046 or 525362_._12_._peg_._1365 or 525362_._12_._peg_._1367 or 525362_._12_._peg_._1531 or 525362_._12_._peg_._752 or 525362_._12_._peg_._914)

37. Xanthine ion-coupled transport, EC 2.A.40.-.-
   H+ [extracellular] + XAN [extracellular] <=> H+ [cytosol] + XAN [cytosol]
   Genes: 525362_._12_._peg_._2107

38. oligopeptide-transporting ATPase, EC 3.6.3.23, 3.A.1.5.-
   H2O [cytosol] + ATP [cytosol] + Gly-Gln [extracellular] => ADP [cytosol] + Phosphate [cytosol] + H+ [cytosol] + Gly-Gln [cytosol]
   Genes: (525362_._12_._peg_._1043 or 525362_._12_._peg_._1534) or (525362_._12_._peg_._1041 or 525362_._12_._peg_._1532) or (525362_._12_._peg_._1042 or 525362_._12_._peg_._1535) or (525362_._12_._peg_._1039 or 525362_._12_._peg_._1046 or 525362_._12_._peg_._1365 or 525362_._12_._peg_._1367 or 525362_._12_._peg_._1531 or 525362_._12_._peg_._752 or 525362_._12_._peg_._914)

39. allantoin transport in via proton symport
   H+ [extracellular] + Allantoin [extracellular] <=> H+ [cytosol] + Allantoin [cytosol]
   Genes: 525362_._12_._peg_._1225

40. riboflavin transport in via proton symport
   H+ [extracellular] + Riboflavin [extracellular] <=> H+ [cytosol] + Riboflavin [cytosol]
   Genes: 525362_._12_._peg_._303

41. D-alanine transport via proton symport, EC 2.A.3.1.-
   H+ [extracellular] + D-Alanine [extracellular] <=> H+ [cytosol] + D-Alanine [cytosol]
   Genes: (525362_._12_._peg_._151 or 525362_._12_._peg_._1636 or 525362_._12_._peg_._1852 or 525362_._12_._peg_._899) or (525362_._12_._peg_._151 or 525362_._12_._peg_._1636 or 525362_._12_._peg_._1852 or 525362_._12_._peg_._899)

42. cytosine transport in via proton symport
   H+ [extracellular] + Cytosine [extracellular] <=> H+ [cytosol] + Cytosine [cytosol]
   Genes: 525362_._12_._peg_._1225

43. Mg2+-importing ATPase, EC 3.6.3.2, 7.2.2.m
   H2O [cytosol] + ATP [cytosol] + Mg [extracellular] => ADP [cytosol] + Phosphate [cytosol] + H+ [cytosol] + Mg [cytosol]

44. Thiamine transporter
   H+ [extracellular] + Thiamin [extracellular] <=> H+ [cytosol] + Thiamin [cytosol]
   Genes: 525362_._12_._peg_._1225

45. L-lysine reversible transport via proton symport
   L-Lysine [extracellular] + H+ [extracellular] <=> L-Lysine [cytosol] + H+ [cytosol]
   Genes: 525362_._12_._peg_._965

46. Gly-Try ABC transporters, EC 3.A.1.5.-
   H2O [cytosol] + ATP [cytosol] + Gly-Tyr [extracellular] => ADP [cytosol] + Phosphate [cytosol] + H+ [cytosol] + Gly-Tyr [cytosol]
   Genes: (525362_._12_._peg_._1043 or 525362_._12_._peg_._1534) or (525362_._12_._peg_._1041 or 525362_._12_._peg_._1532) or (525362_._12_._peg_._1042 or 525362_._12_._peg_._1535) or (525362_._12_._peg_._1039 or 525362_._12_._peg_._1046 or 525362_._12_._peg_._1365 or 525362_._12_._peg_._1367 or 525362_._12_._peg_._1531 or 525362_._12_._peg_._752 or 525362_._12_._peg_._914)

47. ATP phosphohydrolase (ferric-ion-transporting), EC 3.6.3.30, 7.2.2.e
   H2O [cytosol] + ATP [cytosol] + fe3 [extracellular] => ADP [cytosol] + Phosphate [cytosol] + H+ [cytosol] + fe3 [cytosol]

48. Proton sodium antiport
   H+ [cytosol] + Na+ [extracellular] <=> H+ [extracellular] + Na+ [cytosol]
   Genes: 525362_._12_._peg_._1029

49. manganese transport in via proton symport, EC 2.A.55.-.-
   Mn2+ [extracellular] + H+ [extracellular] => Mn2+ [cytosol] + H+ [cytosol]
   Genes: 525362_._12_._peg_._302

50. L-methionine S-oxide transport via ABC system
   H2O [cytosol] + ATP [cytosol] + L-Methionine S-oxide [extracellular] => ADP [cytosol] + Phosphate [cytosol] + H+ [cytosol] + L-Methionine S-oxide [cytosol]
   Genes: (525362_._12_._peg_._1592 or 525362_._12_._peg_._1668) and (525362_._12_._peg_._1593 or 525362_._12_._peg_._1666)

51. Mercury (Hg+2) ABC transporter
   H2O [cytosol] + ATP [cytosol] + Hg2+ [cytosol] => ADP [cytosol] + Phosphate [cytosol] + H+ [cytosol] + Hg2+ [extracellular]
   Genes: 525362_._12_._peg_._1055 or 525362_._12_._peg_._1337 or 525362_._12_._peg_._2123

52. oligopeptide-transporting ATPase, EC 3.6.3.23, 3.A.1.5.-
   H2O [cytosol] + ATP [cytosol] + Ala-Leu [extracellular] => ADP [cytosol] + Phosphate [cytosol] + H+ [cytosol] + Ala-Leu [cytosol]
   Genes: (525362_._12_._peg_._1043 or 525362_._12_._peg_._1534) or (525362_._12_._peg_._1041 or 525362_._12_._peg_._1532) or (525362_._12_._peg_._1042 or 525362_._12_._peg_._1535) or (525362_._12_._peg_._1039 or 525362_._12_._peg_._1046 or 525362_._12_._peg_._1365 or 525362_._12_._peg_._1367 or 525362_._12_._peg_._1531 or 525362_._12_._peg_._752 or 525362_._12_._peg_._914)

53. oligopeptide-transporting ATPase, EC 3.6.3.23
   H2O [cytosol] + ATP [cytosol] + gly-asp-L [extracellular] => ADP [cytosol] + Phosphate [cytosol] + H+ [cytosol] + gly-asp-L [cytosol]
   Genes: (525362_._12_._peg_._1043 or 525362_._12_._peg_._1534) or (525362_._12_._peg_._1041 or 525362_._12_._peg_._1532) or (525362_._12_._peg_._1042 or 525362_._12_._peg_._1535) or (525362_._12_._peg_._1039 or 525362_._12_._peg_._1046 or 525362_._12_._peg_._1365 or 525362_._12_._peg_._1367 or 525362_._12_._peg_._1531 or 525362_._12_._peg_._752 or 525362_._12_._peg_._914)

54. Hypoxanthine ion-coupled transport
   H+ [extracellular] + HYXN [extracellular] <=> H+ [cytosol] + HYXN [cytosol]
   Genes: 525362_._12_._peg_._1231

55. Dipeptide transport via ABC system (gly-pro-L), EC 3.A.1.5.-
   H2O [cytosol] + ATP [cytosol] + gly-pro-L [extracellular] => ADP [cytosol] + Phosphate [cytosol] + H+ [cytosol] + gly-pro-L [cytosol]
   Genes: (525362_._12_._peg_._1043 or 525362_._12_._peg_._1534) or (525362_._12_._peg_._1041 or 525362_._12_._peg_._1532) or (525362_._12_._peg_._1042 or 525362_._12_._peg_._1535) or (525362_._12_._peg_._1039 or 525362_._12_._peg_._1046 or 525362_._12_._peg_._1365 or 525362_._12_._peg_._1367 or 525362_._12_._peg_._1531 or 525362_._12_._peg_._752 or 525362_._12_._peg_._914)

56. Gly-Leu ABC transporters, EC 3.A.1.5.-
   H2O [cytosol] + ATP [cytosol] + Gly-Leu [extracellular] => ADP [cytosol] + Phosphate [cytosol] + H+ [cytosol] + Gly-Leu [cytosol]
   Genes: (525362_._12_._peg_._1043 or 525362_._12_._peg_._1534) or (525362_._12_._peg_._1041 or 525362_._12_._peg_._1532) or (525362_._12_._peg_._1042 or 525362_._12_._peg_._1535) or (525362_._12_._peg_._1039 or 525362_._12_._peg_._1046 or 525362_._12_._peg_._1365 or 525362_._12_._peg_._1367 or 525362_._12_._peg_._1531 or 525362_._12_._peg_._752 or 525362_._12_._peg_._914)

57. Biotin ABC transporter
   H2O [cytosol] + ATP [cytosol] + BIOT [extracellular] => ADP [cytosol] + Phosphate [cytosol] + H+ [cytosol] + BIOT [cytosol]
   Genes: 525362_._12_._peg_._1980

58. O2 transport via diffusion
   O2 [extracellular] <=> O2 [cytosol]

59. Dipeptide transport via ABC system (gly-glu)
   H2O [cytosol] + ATP [cytosol] + gly-glu-L [extracellular] => ADP [cytosol] + Phosphate [cytosol] + H+ [cytosol] + gly-glu-L [cytosol]
   Genes: (525362_._12_._peg_._1043 or 525362_._12_._peg_._1534) or (525362_._12_._peg_._1041 or 525362_._12_._peg_._1532) or (525362_._12_._peg_._1042 or 525362_._12_._peg_._1535) or (525362_._12_._peg_._1039 or 525362_._12_._peg_._1046 or 525362_._12_._peg_._1365 or 525362_._12_._peg_._1367 or 525362_._12_._peg_._1531 or 525362_._12_._peg_._752 or 525362_._12_._peg_._914)

60. oligopeptide-transporting ATPase, EC 3.6.3.23, 3.A.1.5.-
   H2O [cytosol] + ATP [cytosol] + Ala-Gln [extracellular] => ADP [cytosol] + Phosphate [cytosol] + H+ [cytosol] + Ala-Gln [cytosol]
   Genes: (525362_._12_._peg_._1043 or 525362_._12_._peg_._1534) or (525362_._12_._peg_._1041 or 525362_._12_._peg_._1532) or (525362_._12_._peg_._1042 or 525362_._12_._peg_._1535) or (525362_._12_._peg_._1039 or 525362_._12_._peg_._1046 or 525362_._12_._peg_._1365 or 525362_._12_._peg_._1367 or 525362_._12_._peg_._1531 or 525362_._12_._peg_._752 or 525362_._12_._peg_._914)

61. Uracil permease, EC 2.A.40.-.-
   H+ [extracellular] + Uracil [extracellular] <=> H+ [cytosol] + Uracil [cytosol]
   Genes: 525362_._12_._peg_._1225

62. Dipeptide transport via ABC system (met-ala), EC 3.A.1.5.-
   H2O [cytosol] + ATP [cytosol] + met-L-ala-L [extracellular] => ADP [cytosol] + Phosphate [cytosol] + H+ [cytosol] + met-L-ala-L [cytosol]
   Genes: (525362_._12_._peg_._1043 or 525362_._12_._peg_._1534) or (525362_._12_._peg_._1041 or 525362_._12_._peg_._1532) or (525362_._12_._peg_._1042 or 525362_._12_._peg_._1535) or (525362_._12_._peg_._1039 or 525362_._12_._peg_._1046 or 525362_._12_._peg_._1365 or 525362_._12_._peg_._1367 or 525362_._12_._peg_._1531 or 525362_._12_._peg_._752 or 525362_._12_._peg_._914)

63. Dipeptide transport via ABC system (gly-asn), EC 3.A.1.5.-
   H2O [cytosol] + ATP [cytosol] + gly-asn-L [extracellular] => ADP [cytosol] + Phosphate [cytosol] + H+ [cytosol] + gly-asn-L [cytosol]
   Genes: (525362_._12_._peg_._1043 or 525362_._12_._peg_._1534) or (525362_._12_._peg_._1041 or 525362_._12_._peg_._1532) or (525362_._12_._peg_._1042 or 525362_._12_._peg_._1535) or (525362_._12_._peg_._1039 or 525362_._12_._peg_._1046 or 525362_._12_._peg_._1365 or 525362_._12_._peg_._1367 or 525362_._12_._peg_._1531 or 525362_._12_._peg_._752 or 525362_._12_._peg_._914)

64. Potassium uptake, EC 1.A.1.-.-
   K+ [extracellular] <=> K+ [cytosol]
   Genes: 525362_._12_._peg_._1805

65. oligopeptide-transporting ATPase, EC 3.6.3.23, 3.A.1.5.-
   H2O [cytosol] + ATP [cytosol] + Ala-His [extracellular] => ADP [cytosol] + Phosphate [cytosol] + H+ [cytosol] + Ala-His [cytosol]
   Genes: (525362_._12_._peg_._1043 or 525362_._12_._peg_._1534) or (525362_._12_._peg_._1041 or 525362_._12_._peg_._1532) or (525362_._12_._peg_._1042 or 525362_._12_._peg_._1535) or (525362_._12_._peg_._1039 or 525362_._12_._peg_._1046 or 525362_._12_._peg_._1365 or 525362_._12_._peg_._1367 or 525362_._12_._peg_._1531 or 525362_._12_._peg_._752 or 525362_._12_._peg_._914)

66. thiamine transport via ABC system, EC 7.6.2.p
   H2O [cytosol] + ATP [cytosol] + Thiamin [extracellular] => ADP [cytosol] + Phosphate [cytosol] + H+ [cytosol] + Thiamin [cytosol]
   Genes: 525362_._12_._peg_._1571 and 525362_._12_._peg_._1572

67. CO2 transporter via diffusion
   CO2 [extracellular] <=> CO2 [cytosol]

68. cobalt transport in/out via permease (no H+)
   Co2+ [extracellular] => Co2+ [cytosol]

69. spermidine transport via ABC system, EC 3.6.3.31
   H2O [cytosol] + ATP [cytosol] + Spermidine [extracellular] => ADP [cytosol] + Phosphate [cytosol] + H+ [cytosol] + Spermidine [cytosol]

70. nonpolar-amino-acid-transporting ATPase, EC 3.6.3.22
   H2O [cytosol] + ATP [cytosol] + L-Isoleucine [extracellular] => ADP [cytosol] + Phosphate [cytosol] + H+ [cytosol] + L-Isoleucine [cytosol]

71. Octadecanoate transport via proton symport
   H+ [extracellular] + ocdca [extracellular] => H+ [cytosol] + ocdca [cytosol]

72. Pantothenate sodium symporter
   PAN [extracellular] + Na+ [extracellular] => PAN [cytosol] + Na+ [cytosol]

73. calcium transport in/out via proton antiporter, EC 2.A.19.-.-
   Ca2+ [extracellular] + H+ [cytosol] => Ca2+ [cytosol] + H+ [extracellular]

74. Menaquinone transport
   Menaquinone 7 [extracellular] => Menaquinone 7 [cytosol]

75. folate transport via proton simport
   H+ [extracellular] + Folate [extracellular] => H+ [cytosol] + Folate [cytosol]

76. NADH dehydrogenase (demethylmenaquinone-8 & 2.8 protons), EC 1.6.5.3
   NAD [cytosol] + 2.8 H+ [extracellular] + 2-Demethylmenaquinol 8 [cytosol] => NADH [cytosol] + 3.8 H+ [cytosol] + 2-Demethylmenaquinone 8 [cytosol]

77. chlorideion transport out via diffusion
   Cl- [extracellular] => Cl- [cytosol]

78. Cobinamide transport via ABC system, EC 7.6.2.g
   H2O [cytosol] + ATP [cytosol] + Cobinamide [extracellular] => ADP [cytosol] + Phosphate [cytosol] + H+ [cytosol] + Cobinamide [cytosol]

79. sulfate transport in via proton symport, EC 2.A.53.-.-
   Sulfate [extracellular] + H+ [extracellular] => Sulfate [cytosol] + H+ [cytosol]

80. ATP-dependent permease AUS1
   Lanosterol [extracellular] => Lanosterol [cytosol]

81. nonpolar-amino-acid-transporting ATPase, EC 3.6.3.22
   H2O [cytosol] + ATP [cytosol] + L-Valine [extracellular] => ADP [cytosol] + Phosphate [cytosol] + H+ [cytosol] + L-Valine [cytosol]

82. Heme transport via ABC system
   H2O [cytosol] + ATP [cytosol] + Heme [extracellular] => ADP [cytosol] + Phosphate [cytosol] + Heme [cytosol] + H+ [cytosol]

83. Copper transport via ABC system
   H2O [cytosol] + ATP [cytosol] + Cu2+ [extracellular] => ADP [cytosol] + Phosphate [cytosol] + Cu2+ [cytosol] + H+ [cytosol]
   Genes: 525362_._12_._peg_._1055 or 525362_._12_._peg_._1337 or 525362_._12_._peg_._2123

84. Copper-transporting ATPase, EC 3.6.3.-, 3.6.3.4, 3.A.3.-.-
   H2O [cytosol] + ATP [cytosol] + Cu2+ [cytosol] => ADP [cytosol] + Phosphate [cytosol] + Cu2+ [extracellular] + H+ [cytosol]
   Genes: 525362_._12_._peg_._1055 or 525362_._12_._peg_._1337 or 525362_._12_._peg_._2123